Cardiolipin Biosynthesis CL(18:0/18:1(9Z)/18:1(11Z)/16:1(9Z)) (SMP0069615, PW070628)

Organism: Mus musculus
Category: Metabolic

Reactions
1. NADH + Dihydroxyacetone phosphate + Hydrogen Ion => NAD + Glycerol 3-phosphate; catalyst: Glycerol-3-phosphate dehydrogenase [NAD(+)], cytoplasmic (Gpd1)
2. Stearoyl-CoA + Glycerol 3-phosphate => Coenzyme A + LPA(18:0/0:0); catalyst: Glycerol-3-phosphate acyltransferase 1, mitochondrial (Gpam)
3. LPA(18:0/0:0) + Oleoyl-CoA => Coenzyme A + PA(18:0/18:1(9Z)); catalyst: 1-acyl-sn-glycerol-3-phosphate acyltransferase epsilon (Agpat5)
4. Transport: PA(18:0/18:1(9Z)) [Mitochondrial Outer Membrane] => PA(18:0/18:1(9Z)) [Mitochondrial Inner Membrane]
5. Cytidine triphosphate + PA(18:0/18:1(9Z)) => CDP-DG(18:0/18:1(9Z)) + Pyrophosphate; catalyst: Phosphatidate cytidylyltransferase 2 (Cds2); EC 2.7.7.41
6. CDP-DG(18:0/18:1(9Z)) + Glycerol 3-phosphate => Cytidine monophosphate + PGP(18:0/18:1(9Z)); catalyst: CDP-diacylglycerol--glycerol-3-phosphate 3-phosphatidyltransferase, mitochondrial (Pgs1); EC 2.7.8.5
7. Water + PGP(18:0/18:1(9Z)) => PG(18:0/18:1(9Z)) + Phosphate; catalyst: Phosphatidylglycerophosphatase and protein-tyrosine phosphatase 1 (Ptpmt1)
8. PG(18:0/18:1(9Z)) + CDP-DG(18:1(11Z)/16:1(9Z)) => Cytidine monophosphate + CL(18:0/18:1(9Z)/18:1(11Z)/16:1(9Z)); catalyst: Cardiolipin synthase (CMP-forming) (Crls1)

Linked pathways
Glycolysis via Dihydroxyacetone phosphate

Proteins
Glycerol-3-phosphate acyltransferase 1, mitochondrial (Gpam, Q61586); Phosphatidylglycerophosphatase and protein-tyrosine phosphatase 1 (Ptpmt1, Q66GT5); CDP-diacylglycerol--glycerol-3-phosphate 3-phosphatidyltransferase, mitochondrial (Pgs1, Q8BHF7); Phosphatidate cytidylyltransferase 2 (Cds2, Q99L43); 1-acyl-sn-glycerol-3-phosphate acyltransferase epsilon (Agpat5, Q9D1E8); Cardiolipin synthase (CMP-forming) (Crls1, Q80ZM8); Glycerol-3-phosphate dehydrogenase [NAD(+)], cytoplasmic (Gpd1, P13707)

Metabolites
CDP-DG(18:0/18:1(9Z)); CDP-DG(18:1(11Z)/16:1(9Z)); CL(18:0/18:1(9Z)/18:1(11Z)/16:1(9Z)); Coenzyme A; Cytidine monophosphate; Cytidine triphosphate; Dihydroxyacetone phosphate; Glycerol 3-phosphate; Hydrogen Ion; LPA(18:0/0:0); NAD; NADH; Oleoyl-CoA; PA(18:0/18:1(9Z)); PG(18:0/18:1(9Z)); PGP(18:0/18:1(9Z)); Phosphate; Pyrophosphate; Stearoyl-CoA; Water

Description
Cardiolipin (CL) is an important component of the inner mitochondrial membrane where it constitutes about 20% of the total lipid composition. It is essential for the optimal function of numerous enzymes that are involved in mitochondrial energy metabolism (Wikipedia). Cardiolipin biosynthesis occurs mainly in the mitochondria, but there also exists an alternative synthesis route for CDP-diacylglycerol that takes place in the endoplasmic reticulum. This second route may supplement this pathway. All membrane-localized enzymes are coloured dark green in the image. First, dihydroxyacetone phosphate (or glycerone phosphate) from glycolysis is used by the cytosolic enzyme glycerol-3-phosphate dehydrogenase [NAD(+)] to synthesize sn-glycerol 3-phosphate. Second, the mitochondrial outer membrane enzyme glycerol-3-phosphate acyltransferase esterifies an acyl-group to the sn-1 position of sn-glycerol 3-phosphate to form 1-acyl-sn-glycerol 3-phosphate (lysophosphatidic acid or LPA). Third, the enzyme 1-acyl-sn-glycerol-3-phosphate acyltransferase converts LPA into phosphatidic acid (PA or 1,2-diacyl-sn-glycerol 3-phosphate) by esterifying an acyl-group to the sn-2 position of the glycerol backbone. PA is then transferred to the inner mitochondrial membrane to continue cardiolipin synthesis. Fourth, magnesium-dependent phosphatidate cytidylyltransferase catalyzes the conversion of PA into CDP-diacylglycerol. Fifth, CDP-diacylglycerol--glycerol-3-phosphate 3-phosphatidyltransferase synthesizes phosphatidylglycerophosphate (PGP). Sixth, phosphatidylglycerophosphatase and protein-tyrosine phosphatase dephosphorylates PGP to form phosphatidylglycerol (PG). Last, cardiolipin synthase catalyzes the synthesis of cardiolipin by transferring a phosphatidyl group from a second CDP-diacylglycerol to PG. It requires a divalent metal cation cofactor.